De Novo Triacylglycerol Biosynthesis TG(10:0/20:0/13:0) (SMP0026684, PW027559)

Organism: Homo sapiens
Category: Metabolite Pathway / Metabolic

Summary
A triglyceride (TG, triacylglycerol, TAG, or triacylglyceride) is an ester derived from glycerol and three fatty acids. Triglycerides are the main constituents of body fat in humans and other animals, as well as vegetable fat. They are also present in the blood to enable the bidirectional transference of adipose fat and blood glucose from the liver, and are a major component of human skin oils. (Wikipedia) De novo biosynthesis of triglycerides is also known as the phosphatidic acid pathway, and it is mainly associated with the liver and adipose tissue. All membrane-localized enzymes are coloured dark green in the image. First, dihydroxyacetone phosphate (or glycerone phosphate) from glycolysis is used by the cytosolic enzyme glycerol-3-phosphate dehydrogenase [NAD(+)] to synthesize sn-glycerol 3-phosphate. Second, the mitochondrial outer membrane enzyme glycerol-3-phosphate acyltransferase esterifies an acyl-group to the sn-1 position of sn-glycerol 3-phosphate to form 1-acyl-sn-glycerol 3-phosphate (lysophosphatidic acid or LPA). The next three steps are localized to the endoplasmic reticulum membrane. The enzyme 1-acyl-sn-glycerol-3-phosphate acyltransferase converts LPA into phosphatidic acid (1,2-diacyl-sn-glycerol 3-phosphate) by esterifying an acyl-group to the sn-2 position of the glycerol backbone. Next, magnesium-dependent phosphatidate phosphatase catalyzes the conversion of phosphatidic acid into diacylglycerol. Last, the enzyme diacylglycerol O-acyltransferase synthesizes triacylglycerol from diacylglycerol and a fatty acyl-CoA.

Reactions and transport
1. NADH + Dihydroxyacetone phosphate + Hydrogen Ion => NAD + Glycerol 3-phosphate; catalyst: Glycerol-3-phosphate dehydrogenase [NAD(+)], cytoplasmic (GPD1)
2. Decanoyl-CoA + Glycerol 3-phosphate => Coenzyme A + LPA(10:0/0:0); catalyst: Glycerol-3-phosphate acyltransferase 1, mitochondrial (GPAM)
3. Eicosanoyl-CoA + LPA(10:0/0:0) => Coenzyme A + PA(10:0/20:0); catalyst: 1-acyl-sn-glycerol-3-phosphate acyltransferase alpha (AGPAT1)
4. Water + PA(10:0/20:0) => DG(10:0/20:0/0:0) + Phosphate; catalyst: Phosphatidate phosphatase LPIN1 (LPIN1)
5. DG(10:0/20:0/0:0) + Tridecanoyl-CoA => Coenzyme A + TG(10:0/20:0/13:0); catalyst: Diacylglycerol O-acyltransferase 1 (DGAT1)

Linked pathways
Glycolysis via Dihydroxyacetone phosphate

Proteins
Glycerol-3-phosphate acyltransferase 1, mitochondrial (GPAM, Q9HCL2); Glycerol-3-phosphate dehydrogenase [NAD(+)], cytoplasmic (GPD1, P21695); 1-acyl-sn-glycerol-3-phosphate acyltransferase alpha (AGPAT1, Q99943); Diacylglycerol O-acyltransferase 1 (DGAT1, O75907); Phosphatidate phosphatase LPIN1 (LPIN1, Q14693)

Metabolites
Coenzyme A; DG(10:0/20:0/0:0); Decanoyl-CoA; Dihydroxyacetone phosphate; Eicosanoyl-CoA; Glycerol 3-phosphate; Hydrogen Ion; LPA(10:0/0:0); NAD; NADH; PA(10:0/20:0); Phosphate; TG(10:0/20:0/13:0); Tridecanoyl-CoA; Water

References
PMID 18238778, PMID 21873652, PMID 16214399, PMID 8944226, PMID 24549054, PMID 7772607, PMID 14702039, PMID 17974005